Pathway: Carotenoid biosynthesis - Pantoea sp. SOD02
KEGG pathway panz00906
Organism: Pantoea sp. SOD02 (Prokaryotes > Bacteria > Enterobacteria > Pantoea)
The steps and any description are KEGG's general ones. This genome's genes are matched to them by orthology.
Only part of this genome's gene assignments is listed here.
Class: Metabolism > Metabolism of terpenoids and polyketides

[Zeaxanthin biosynthesis, lycopene => beta-carotene => zeaxanthin (module M01045, complete in this genome)]
Step 1: Lycopene <=> gamma-Carotene (R05341, EC 5.5.1.19). Catalysed by lycopene beta-cyclase: crtY (NR302_23395).
Step 2: gamma-Carotene <=> beta-Carotene (R03824, EC 5.5.1.19). Catalysed by lycopene beta-cyclase: crtY.
Step 3: beta-Carotene => beta-Cryptoxanthin. Reaction R07558.
Step 4: beta-Cryptoxanthin => Zeaxanthin. Reaction R07559.

[Further reactions]
  delta-Carotene <=> alpha-Carotene (R06962, EC 5.5.1.19). Catalysed by lycopene beta-cyclase: crtY.
  all-trans-Neurosporene <=> beta-Zeacarotene (R04801, EC 5.5.1.19). Catalysed by lycopene beta-cyclase: crtY.
  beta-Zeacarotene <=> 7,8-Dihydro-beta-carotene (R07856, EC 5.5.1.19). Catalysed by lycopene beta-cyclase: crtY.

[Modules complete in this genome]
  Zeaxanthin biosynthesis, lycopene => beta-carotene => zeaxanthin (M01045)
